Cardiolipin Biosynthesis CL(a-13:0/14:0/a-17:0/19:0) (SMP0230716)

Organism: Homo sapiens
Category: Metabolite Pathway / Metabolic

Summary
Cardiolipin (CL) is an important component of the inner mitochondrial membrane where it constitutes about 20% of the total lipid composition. It is essential for the optimal function of numerous enzymes that are involved in mitochondrial energy metabolism (Wikipedia). Cardiolipin biosynthesis occurs mainly in the mitochondria, but there also exists an alternative synthesis route for CDP-diacylglycerol that takes place in the endoplasmic reticulum. This second route may supplement this pathway. All membrane-localized enzymes are coloured dark green in the image. First, dihydroxyacetone phosphate (or glycerone phosphate) from glycolysis is used by the cytosolic enzyme glycerol-3-phosphate dehydrogenase [NAD(+)] to synthesize sn-glycerol 3-phosphate. Second, the mitochondrial outer membrane enzyme glycerol-3-phosphate acyltransferase esterifies an acyl-group to the sn-1 position of sn-glycerol 3-phosphate to form 1-acyl-sn-glycerol 3-phosphate (lysophosphatidic acid or LPA). Third, the enzyme 1-acyl-sn-glycerol-3-phosphate acyltransferase converts LPA into phosphatidic acid (PA or 1,2-diacyl-sn-glycerol 3-phosphate) by esterifying an acyl-group to the sn-2 position of the glycerol backbone. PA is then transferred to the inner mitochondrial membrane to continue cardiolipin synthesis. Fourth, magnesium-dependent phosphatidate cytidylyltransferase catalyzes the conversion of PA into CDP-diacylglycerol. Fifth, CDP-diacylglycerol--glycerol-3-phosphate 3-phosphatidyltransferase synthesizes phosphatidylglycerophosphate (PGP). Sixth, phosphatidylglycerophosphatase and protein-tyrosine phosphatase dephosphorylates PGP to form phosphatidylglycerol (PG). Last, cardiolipin synthase catalyzes the synthesis of cardiolipin by transferring a phosphatidyl group from a second CDP-diacylglycerol to PG. It requires a divalent metal cation cofactor.

Reactions among these elements
1. Dihydroxyacetone phosphate + NADH => Glycerol 3-phosphate + NAD; enzyme: Glycerol-3-phosphate dehydrogenase [NAD(+)], cytoplasmic (GPD1)
2. Anteisotridecanoyl-CoA + Glycerol 3-phosphate => Coenzyme A + LysoPA(a-13:0/0:0); enzyme: Glycerol-3-phosphate acyltransferase (GPAM)

Proteins
Glycerol-3-phosphate dehydrogenase [NAD(+)], cytoplasmic (GPD1, P21695); 1-Acyl-sn-glycerol-3-phosphate acyltransferase epsilon (AGPAT5, Q9NUQ2); Phosphatidate cytidylyltransferase 2 (CDS2, O95674); CDP-diacylglycerol--glycerol-3-phosphate 3-phosphatidyltransferase, mitochondrial (PGS1, Q32NB8); Phosphatidylglycerophosphatase and protein-tyrosine phosphatase 1 (PTPMT1, Q8WUK0); Cardiolipin synthase (CRLS1, Q9UJA2); Glycerol-3-phosphate acyltransferase

Genes in the diagram
GPAM

Metabolites
Anteisotridecanoyl-CoA; Coenzyme A; Cytidine monophosphate; Cytidine triphosphate; Dihydroxyacetone phosphate; Glycerol 3-phosphate; Hydrogen Ion; LysoPA(a-13:0/0:0); NAD; NADH; PG(16:0/16:0); Phosphate; Pyrophosphate; Tetradecanoyl-CoA ; Water

References
PMID 16678169, PMID 21173190, PMID 22409430, PMID 16460752, PMID 24549054, PMID 7772607, PMID 14702039, PMID 17974005